One subsystem of . (ModelSEED/MicrobiomeNotebooks), a genome-scale metabolic model of [Clostridium] hylemonae DSM 15053: 10 reactions and 13 genes.
The model file names no subsystems; reactions are grouped by the subsystem or pathway that their identifiers have in BiGG, VMH, KEGG or MetaCyc, so a group may be only a fragment of its pathway.

1. NAD-dependent threonine 4-phosphate dehydrogenase, EC 1.1.1.262
   NAD + 4-(Phosphonooxy)-threonine <-> NADH + H+ + 2-Amino-3-oxo-4-phosphonooxybutyrate  (cytosol)
   Genes: CNBDFB_06250 or CNBDFB_15150

2. 4-phospho-D-erythronate:NAD+ 2-oxidoreductase, EC 1.1.1.290
   NAD + 4-Phosphoerythronate <-> NADH + H+ + 2-Oxo-3-hydroxy-4-phosphobutanoate  (cytosol)
   Genes: CNBDFB_00095 or CNBDFB_01390 or CNBDFB_02545 or CNBDFB_12110 or CNBDFB_13270

3. O-Phospho-4-hydroxy-L-threonine:2-oxoglutarate aminotransferase, EC 2.6.1.52
   2-Oxoglutarate + 4-(Phosphonooxy)-threonine <-> L-Glutamate + 2-Oxo-3-hydroxy-4-phosphobutanoate  (cytosol)
   Genes: CNBDFB_06950

4. O-Phospho-4-hydroxy-L-threonine phospho-lyase (adding water), EC 4.2.3.1
   H2O + 4-(Phosphonooxy)-threonine -> Phosphate + 4-Hydroxy-L-threonine  (cytosol)
   Genes: CNBDFB_12900

5. ATP:pyridoxine 5'-phosphotransferase, EC 2.7.1.-, 2.7.1.35
   ATP + Pyridoxol -> ADP + H+ + Pyridoxine phosphate  (cytosol)
   Genes: CNBDFB_02930

6. Pyridoxine 5-phosphate:oxygen oxidoreductase (deaminating), EC 1.4.3.5
   O2 + Pyridoxine phosphate -> Pyridoxal phosphate + H2O2  (cytosol)
   Genes: CNBDFB_04930 or CNBDFB_08730

7. pyridoxal-5'-phosphate phosphohydrolase, EC 3.1.3.74
   H2O + Pyridoxal phosphate -> Phosphate + Pyridoxal  (cytosol)
   Genes: CNBDFB_15665

8. ATP:pyridoxal 5'-phosphotransferase, EC 2.7.1.35
   ATP + Pyridoxal -> ADP + Pyridoxal phosphate + H+  (cytosol)
   Genes: CNBDFB_02930

9. ATP:pyridoxal 5'-phosphotransferase, EC 2.7.1.35
   ATP + PM -> ADP + H+ + Pyridoxamine phosphate  (cytosol)
   Genes: CNBDFB_02930

10. Pyridoxamine-5'-phosphate:oxygen oxidoreductase (deaminating), EC 1.4.3.5
   H2O + O2 + Pyridoxamine phosphate -> NH3 + Pyridoxal phosphate + H2O2  (cytosol)
   Genes: CNBDFB_04930 or CNBDFB_08730

Genes: CNBDFB_04930, CNBDFB_08730, CNBDFB_06250, CNBDFB_15150, CNBDFB_15665, CNBDFB_00095, CNBDFB_01390, CNBDFB_02545, CNBDFB_12110, CNBDFB_13270, CNBDFB_02930, CNBDFB_12900, CNBDFB_06950

Subsystem: Vitamin B6 metabolism